One subsystem of 699036.5 (emmamglass/PATHGENN), a genome-scale metabolic model of Clostridioides difficile CF5: 8 reactions and 13 genes.
The model file names no subsystems; reactions are grouped by the subsystem or pathway that their identifiers have in BiGG, VMH, KEGG or MetaCyc, so a group may be only a fragment of its pathway.
Gene identifiers with a prefix, such as cdf:CD630_26910, appear to be sequence matches in KEGG and can belong to other species.

reaction | equation | compartment | EC | gene rule | PMID
6-Methylthiopurine 5'-Monophosphate Ribonucleotide:Diphosphate Phospho-D-Ribosyltransferase | PRPP + 6-Methylmercaptopurine <=> 6-Methylthioinosine-5'-monophosphate + PPi + H+ | cytosol | 2.4.2.8 | cdf:CD630_26910 or cdf:CD630_32310 | -
6-Thioinosine 5'-Monophosphate:Diphosphate Phospho-D-Ribosyltransferase | Mercaptopurine + PRPP <=> 6-Thioinosine 5'-monophosphate + PPi + H+ | cytosol | 2.4.2.8 | cdf:CD630_26910 or cdf:CD630_32310 | -
6-thioinosine 5'-monophosphate:NAD+ oxidoreductase | H2O + NAD + 6-Thioinosine 5'-monophosphate <=> 6-Thioxanthine 5'-monophosphate + NADH + H+ | cytosol | 1.1.1.205 | mru:mru_1208 or mfs:MFS40622_0148 or nir:NSED_00660 or mka:MK1600 or cdf:CD630_23350 | -
6-Thioxanthine 5'-Monophosphate:L-Glutamine Amido-Ligase (Amp-Forming) | H2O + ATP + L-Glutamine + 6-Thioxanthine 5'-monophosphate <=> 6-Thioguanosine monophosphate + PPi + AMP + L-Glutamate + 3 H+ | cytosol | 6.3.5.2 | cdf:CD630_01980 | -
6-Thioguanosine Monophosphate:Diphosphate Phospho-D-Ribosyltransferase | Thioguanine + PRPP <=> 6-Thioguanosine monophosphate + PPi + H+ | cytosol | 2.4.2.8 | cdf:CD630_26910 or cdf:CD630_32310 | -
5,6-dihydro-5-fluorouracil amidohydrolase | 5-Fluorodihydrouracil + H2O <=> 2-Fluoro-3-ureidopropionic acid + H+ | cytosol | 3.5.2.2 | cdf:CD630_20830 or cdf:CD630_31780 | -
5'-deoxy-5-fluorocytidine aminohydrolase | 5'-Deoxy-5-fluorocytidine + H2O + H+ <=> Doxifluridine + NH3 | cytosol | 3.5.4.5 | cdf:CD630_24380 | -
ATP:5-fluorouridine 5'-phosphotransferase | 5-Fluorouridine + ATP <=> 5-Fluorouridine monophosphate + ADP + H+ | cytosol | 2.7.1.48 | cdc:CD196_0498 or ial:IALB_0134 | -

Subsystem: Drug metabolism - other enzymes